One subsystem of Path2Models BMID000000142579, a genome-scale metabolic model of Taylorella asinigenitalis 14/45: 2 reactions and 2 genes.
The model assigns no subsystems; reactions are grouped by the KEGG pathway of their KEGG reaction, so a group may be only a fragment of its pathway. Arrows are two-way because the pipeline did not curate directions.

- D-xylulose 5-phosphate(2-) <-> D-ribulose 5-phosphate(2-) in the intracellular. D-Ribulose-5-phosphate 3-epimerase (EC 5.1.3.1), encoded by KUM_1370.
- H(+) + diphosphate(3-) + UDP-D-glucose(2-) <-> H(+) + UTP (3-) + alpha-D-glucose 1-phosphate(2-) in the intracellular. UTP:alpha-D-glucose-1-phosphate uridylyltransferase (EC 2.7.7.9), encoded by KUM_0657.

Subsystem: Pentose and glucuronate interconversions